Cardiolipin Biosynthesis CL(18:0/18:1(9Z)/18:1(11Z)/18:0) (SMP0069616, PW070629)

Organism: Mus musculus
Category: Metabolic

Description:
Cardiolipin (CL) is an important component of the inner mitochondrial membrane where it constitutes about 20% of the total lipid composition. It is essential for the optimal function of numerous enzymes that are involved in mitochondrial energy metabolism (Wikipedia). Cardiolipin biosynthesis occurs mainly in the mitochondria, but there also exists an alternative synthesis route for CDP-diacylglycerol that takes place in the endoplasmic reticulum. This second route may supplement this pathway. All membrane-localized enzymes are coloured dark green in the image. First, dihydroxyacetone phosphate (or glycerone phosphate) from glycolysis is used by the cytosolic enzyme glycerol-3-phosphate dehydrogenase [NAD(+)] to synthesize sn-glycerol 3-phosphate. Second, the mitochondrial outer membrane enzyme glycerol-3-phosphate acyltransferase esterifies an acyl-group to the sn-1 position of sn-glycerol 3-phosphate to form 1-acyl-sn-glycerol 3-phosphate (lysophosphatidic acid or LPA). Third, the enzyme 1-acyl-sn-glycerol-3-phosphate acyltransferase converts LPA into phosphatidic acid (PA or 1,2-diacyl-sn-glycerol 3-phosphate) by esterifying an acyl-group to the sn-2 position of the glycerol backbone. PA is then transferred to the inner mitochondrial membrane to continue cardiolipin synthesis. Fourth, magnesium-dependent phosphatidate cytidylyltransferase catalyzes the conversion of PA into CDP-diacylglycerol. Fifth, CDP-diacylglycerol--glycerol-3-phosphate 3-phosphatidyltransferase synthesizes phosphatidylglycerophosphate (PGP). Sixth, phosphatidylglycerophosphatase and protein-tyrosine phosphatase dephosphorylates PGP to form phosphatidylglycerol (PG). Last, cardiolipin synthase catalyzes the synthesis of cardiolipin by transferring a phosphatidyl group from a second CDP-diacylglycerol to PG. It requires a divalent metal cation cofactor.

Proteins:
Glycerol-3-phosphate acyltransferase 1, mitochondrial (Gpam, Q61586); Phosphatidylglycerophosphatase and protein-tyrosine phosphatase 1 (Ptpmt1, Q66GT5); CDP-diacylglycerol--glycerol-3-phosphate 3-phosphatidyltransferase, mitochondrial (Pgs1, Q8BHF7); Phosphatidate cytidylyltransferase 2 (Cds2, Q99L43); 1-acyl-sn-glycerol-3-phosphate acyltransferase epsilon (Agpat5, Q9D1E8); Cardiolipin synthase (CMP-forming) (Crls1, Q80ZM8); Glycerol-3-phosphate dehydrogenase [NAD(+)], cytoplasmic (Gpd1, P13707)

Metabolites:
CDP-DG(18:0/18:1(9Z)); CDP-DG(18:1(11Z)/18:0); CL(18:0/18:1(9Z)/18:1(11Z)/18:0); Coenzyme A; Cytidine monophosphate; Cytidine triphosphate; Dihydroxyacetone phosphate; Glycerol 3-phosphate; Hydrogen Ion; LPA(18:0/0:0); NAD; NADH; Oleoyl-CoA; PA(18:0/18:1(9Z)); PG(18:0/18:1(9Z)); PGP(18:0/18:1(9Z)); Phosphate; Pyrophosphate; Stearoyl-CoA; Water

Reactions and transport:
1. NADH + Dihydroxyacetone phosphate + Hydrogen Ion => NAD + Glycerol 3-phosphate; enzyme: Glycerol-3-phosphate dehydrogenase [NAD(+)], cytoplasmic (Gpd1)
2. Stearoyl-CoA + Glycerol 3-phosphate => Coenzyme A + LPA(18:0/0:0); enzyme: Glycerol-3-phosphate acyltransferase 1, mitochondrial (Gpam)
3. LPA(18:0/0:0) + Oleoyl-CoA => Coenzyme A + PA(18:0/18:1(9Z)); enzyme: 1-acyl-sn-glycerol-3-phosphate acyltransferase epsilon (Agpat5)
4. Transport: PA(18:0/18:1(9Z)) [Mitochondrial Outer Membrane] => PA(18:0/18:1(9Z)) [Mitochondrial Inner Membrane]
5. Cytidine triphosphate + PA(18:0/18:1(9Z)) => CDP-DG(18:0/18:1(9Z)) + Pyrophosphate; enzyme: Phosphatidate cytidylyltransferase 2 (Cds2); EC 2.7.7.41
6. CDP-DG(18:0/18:1(9Z)) + Glycerol 3-phosphate => Cytidine monophosphate + PGP(18:0/18:1(9Z)); enzyme: CDP-diacylglycerol--glycerol-3-phosphate 3-phosphatidyltransferase, mitochondrial (Pgs1); EC 2.7.8.5
7. Water + PGP(18:0/18:1(9Z)) => PG(18:0/18:1(9Z)) + Phosphate; enzyme: Phosphatidylglycerophosphatase and protein-tyrosine phosphatase 1 (Ptpmt1)
8. PG(18:0/18:1(9Z)) + CDP-DG(18:1(11Z)/18:0) => Cytidine monophosphate + CL(18:0/18:1(9Z)/18:1(11Z)/18:0); enzyme: Cardiolipin synthase (CMP-forming) (Crls1)

Linked pathways:
Glycolysis via Dihydroxyacetone phosphate